One subsystem of AGORA2 Pseudomonas aeruginosa 213BR, a genome-scale metabolic model of Pseudomonas aeruginosa 213BR, version 2.01: 19 reactions and 20 genes.
Reactions are grouped by the subsystem they have in other AGORA2 strains.

1. ATP:2-deoxy-5-hydroxymethylcytidine-5-diphosphate phosphotransferase
   2-Deoxy-5-hydroxymethylcytidine-5-diphosphate + ATP ⇌ 2-Deoxy-5-hydroxymethylcytidine-5-triphosphate + ADP  (cytoplasm)
   Genes: WP_019726614.1

2. Cytosine Deaminase, EC 3.5.4.1
   cytosine + H2O + H+ → Ammonium + uracil  (cytoplasm)
   Genes: IAK_RS0102240 or WP_003084657.1

3. Dihydropyrimidinase (5, 6-Dihydrouracil), EC 3.5.2.2
   5,6-dihydrouracil + H2O → N-carbamoyl-beta-alaninate + H+  (cytoplasm)
   Genes: WP_017001576.1 or IAK_RS0102260 or IAK_RS0123190 or IAK_RS0131120

4. B-Ureidopropionase, EC 3.5.1.6
   N-carbamoyl-beta-alaninate + H2O + 2 H+ → beta-alanine + CO2 + Ammonium  (cytoplasm)
   Genes: IAK_RS0102270

5. Dihydropyrimidinase (Dihydrothymine), EC 3.5.2.2
   5,6-dihydrothymine + H2O → 3-Ureidoisobutyrate + H+  (cytoplasm)
   Genes: WP_017001576.1 or IAK_RS0102260 or IAK_RS0123190 or IAK_RS0131120

6. Beta-Ureidopropionase (D-3-Amino-Isobutanoate Forming)
   3-Ureidoisobutyrate + H2O + 2 H+ → D-3-Amino-isobutanoate + CO2 + Ammonium  (cytoplasm)
   Genes: IAK_RS0102270

7. Dihydrothymin Dehydrogenase (NADP), EC 1.3.1.2
   5,6-dihydrothymine + NADP+ ⇌ H+ + NADPH + Thymine  (cytoplasm)
   Genes: IAK_RS0102250

8. Thymidine Phosphorylase, EC 2.4.2.2, 2.4.2.4
   phosphate + Thymidine ⇌ 2-Deoxy-D-ribose 1-phosphate + Thymine  (cytoplasm)
   Genes: IAK_RS0125315

9. dihydrouracil dehydrogenase (NADP) irreversible
   5,6-dihydrouracil + NADP+ → H+ + NADPH + uracil  (cytoplasm)
   Genes: IAK_RS0102250

10. DUTP Diphosphatase, EC 3.6.1.-, 3.6.1.23, 3.6.1.9
   dUTP + H2O → dUMP + H+ + Diphosphate  (cytoplasm)
   Genes: WP_003098293.1 or IAK_RS0130120 or WP_003113476.1 or IAK_RS0110460

11. 5-Nucleotidase (dUMP), EC 3.1.3.5, 3.1.3.89
   dUMP + H2O → Deoxyuridine + phosphate  (cytoplasm)
   Genes: WP_003118497.1 or IAK_RS0120725

12. 5-Methylcytosine aminohydrolase, EC 3.5.4.1
   5-Methylcytosine + H2O + H+ → Ammonium + Thymine  (cytoplasm)
   Genes: WP_003084657.1 or IAK_RS0102240

13. 5-Nucleotidase (dCMP), EC 3.1.3.5, 3.1.3.89
   dCMP + H2O → Deoxycytidine + phosphate  (cytoplasm)
   Genes: WP_003118497.1

14. Deoxycytidine Deaminase, EC 3.5.4.5
   Deoxycytidine + H2O + H+ → Deoxyuridine + Ammonium  (cytoplasm)
   Genes: IAK_RS0109560

15. 5-Nucleotidase (CMP), EC 3.1.3.5, 3.1.3.91
   CMP + H2O → Cytidine + phosphate  (cytoplasm)
   Genes: WP_003118497.1

16. Cytidine Deaminase, EC 3.5.4.5
   Cytidine + H2O + H+ → Ammonium + Uridine  (cytoplasm)
   Genes: IAK_RS0109560

17. 5-Nucleotidase (dTMP), EC 3.1.3.35, 3.1.3.5, 3.1.3.89
   dTMP + H2O → phosphate + Thymidine  (cytoplasm)
   Genes: WP_003118497.1

18. P1,P4-Bis(5-nucleosyl)-tetraphosphate nucleotidohydrolase, EC 3.6.1.17
   H2O + P1,P4-Bis(5-uridyl) tetraphosphate; UppppU ⇌ 2 H+ + UMP + UTP  (cytoplasm)
   Genes: IAK_RS0119125 or IAK_RS0107015 or IAK_RS0103370

19. 5-Nucleotidase (UMP), EC 3.1.3.5
   H2O + UMP → phosphate + Uridine  (cytoplasm)
   Genes: WP_003118497.1

Subsystem: Pyrimidine catabolism